Cardiolipin Biosynthesis CL(22:5(4Z,7Z,10Z,13Z,16Z)/22:5(7Z,10Z,13Z,16Z,19Z)/22:6(4Z,7Z,10Z,13Z,16Z,19Z)/20:4(5Z,8Z,11Z,14Z)) (SMP0080211, PW081227)

Organism: Bos taurus
Category: Metabolic

Summary:
Cardiolipin (CL) is an important component of the inner mitochondrial membrane where it constitutes about 20% of the total lipid composition. It is essential for the optimal function of numerous enzymes that are involved in mitochondrial energy metabolism. (Wikipedia) Cardiolipin biosynthesis occurs mainly in the mitochondria, but there also exists an alternative synthesis route for CDP-diacylglycerol that takes place in the endoplasmic reticulum. This second route may supplement this pathway. All membrane-localized enzymes are coloured dark green in the image. First, dihydroxyacetone phosphate (or glycerone phosphate) from glycolysis is used by the cytosolic enzyme glycerol-3-phosphate dehydrogenase [NAD(+)] to synthesize sn-glycerol 3-phosphate. Second, the mitochondrial outer membrane enzyme glycerol-3-phosphate acyltransferase esterifies an acyl-group to the sn-1 position of sn-glycerol 3-phosphate to form 1-acyl-sn-glycerol 3-phosphate (lysophosphatidic acid or LPA). Third, the enzyme 1-acyl-sn-glycerol-3-phosphate acyltransferase converts LPA into phosphatidic acid (PA or 1,2-diacyl-sn-glycerol 3-phosphate) by esterifying an acyl-group to the sn-2 position of the glycerol backbone. PA is then transferred to the inner mitochondrial membrane to continue cardiolipin synthesis. Fourth, magnesium-dependent phosphatidate cytidylyltransferase catalyzes the conversion of PA into CDP-diacylglycerol. Fifth, CDP-diacylglycerol--glycerol-3-phosphate 3-phosphatidyltransferase synthesizes phosphatidylglycerophosphate (PGP). Sixth, phosphatidylglycerophosphatase and protein-tyrosine phosphatase dephosphorylates PGP to form phosphatidylglycerol (PG). Last, cardiolipin synthase catalyzes the synthesis of cardiolipin by transferring a phosphatidyl group from a second CDP-diacylglycerol to PG. It requires a divalent metal cation cofactor.

Proteins:
Glycerol-3-phosphate dehydrogenase [NAD(+)], cytoplasmic (GPD1, Q5EA88); Phosphatidate cytidylyltransferase 2 (CDS2, A0JNC1); Dihydroxyacetone phosphate acyltransferase (GNPAT, A4IF87); CDP-diacylglycerol--glycerol-3-phosphate 3-phosphatidyltransferase, mitochondrial (PGS1, Q2KJ28); CRLS1 protein (CRLS1, A5PJS7); Protein tyrosine phosphatase, mitochondrial 1 (PTPMT1, Q2NKZ7); 1-acyl-sn-glycerol-3-phosphate acyltransferase delta (AGPAT4, Q5E9R2)

Metabolites:
CDP-DG(22:5(4Z,7Z,10Z,13Z,16Z)/22:5(7Z,10Z,13Z,16Z,19Z)); CDP-DG(22:6(4Z,7Z,10Z,13Z,16Z,19Z)/20:4(5Z,8Z,11Z,14Z)); CL(22:5(4Z,7Z,10Z,13Z,16Z)/22:5(7Z,10Z,13Z,16Z,19Z)/22:6(4Z,7Z,10Z,13Z,16Z,19Z)/20:4(5Z,8Z,11Z,14Z)); Clupanodonoyl-CoA; Coenzyme A; Cytidine monophosphate; Cytidine triphosphate; Dihydroxyacetone phosphate; Glycerol 3-phosphate; Hydrogen Ion; LPA(22:5(4Z,7Z,10Z,13Z,16Z)/0:0); NAD; NADH; Osbondoyl-CoA; PA(22:5(4Z,7Z,10Z,13Z,16Z)/22:5(7Z,10Z,13Z,16Z,19Z)); PG(22:5(4Z,7Z,10Z,13Z,16Z)/22:5(7Z,10Z,13Z,16Z,19Z)); PGP(22:5(4Z,7Z,10Z,13Z,16Z)/22:5(7Z,10Z,13Z,16Z,19Z)); Phosphate; Pyrophosphate; Water

Reactions:
1. NADH + Dihydroxyacetone phosphate + Hydrogen Ion => NAD + Glycerol 3-phosphate; catalysed by Glycerol-3-phosphate dehydrogenase [NAD(+)], cytoplasmic (GPD1)
2. Osbondoyl-CoA + Glycerol 3-phosphate => Coenzyme A + LPA(22:5(4Z,7Z,10Z,13Z,16Z)/0:0); catalysed by Dihydroxyacetone phosphate acyltransferase (GNPAT)
3. Clupanodonoyl-CoA + LPA(22:5(4Z,7Z,10Z,13Z,16Z)/0:0) => Coenzyme A + PA(22:5(4Z,7Z,10Z,13Z,16Z)/22:5(7Z,10Z,13Z,16Z,19Z)); catalysed by 1-acyl-sn-glycerol-3-phosphate acyltransferase delta (AGPAT4)
4. Transport: PA(22:5(4Z,7Z,10Z,13Z,16Z)/22:5(7Z,10Z,13Z,16Z,19Z)) [Mitochondrial Outer Membrane] => PA(22:5(4Z,7Z,10Z,13Z,16Z)/22:5(7Z,10Z,13Z,16Z,19Z)) [Mitochondrial Inner Membrane]
5. Cytidine triphosphate + PA(22:5(4Z,7Z,10Z,13Z,16Z)/22:5(7Z,10Z,13Z,16Z,19Z)) => Pyrophosphate + CDP-DG(22:5(4Z,7Z,10Z,13Z,16Z)/22:5(7Z,10Z,13Z,16Z,19Z)); catalysed by Phosphatidate cytidylyltransferase 2 (CDS2); EC 2.7.7.41
6. CDP-DG(22:5(4Z,7Z,10Z,13Z,16Z)/22:5(7Z,10Z,13Z,16Z,19Z)) + Glycerol 3-phosphate => Cytidine monophosphate + PGP(22:5(4Z,7Z,10Z,13Z,16Z)/22:5(7Z,10Z,13Z,16Z,19Z)); catalysed by CDP-diacylglycerol--glycerol-3-phosphate 3-phosphatidyltransferase, mitochondrial (PGS1); EC 2.7.8.5
7. Water + PGP(22:5(4Z,7Z,10Z,13Z,16Z)/22:5(7Z,10Z,13Z,16Z,19Z)) => Phosphate + PG(22:5(4Z,7Z,10Z,13Z,16Z)/22:5(7Z,10Z,13Z,16Z,19Z)); catalysed by Protein tyrosine phosphatase, mitochondrial 1 (PTPMT1)
8. CDP-DG(22:6(4Z,7Z,10Z,13Z,16Z,19Z)/20:4(5Z,8Z,11Z,14Z)) + PG(22:5(4Z,7Z,10Z,13Z,16Z)/22:5(7Z,10Z,13Z,16Z,19Z)) => Cytidine monophosphate + CL(22:5(4Z,7Z,10Z,13Z,16Z)/22:5(7Z,10Z,13Z,16Z,19Z)/22:6(4Z,7Z,10Z,13Z,16Z,19Z)/20:4(5Z,8Z,11Z,14Z)); catalysed by CRLS1 protein (CRLS1)

Linked pathways:
Glycolysis via Dihydroxyacetone phosphate